Pathway: Ribosome - Streptococcus salivarius HSISS4
KEGG pathway ssah03010
Organism: Streptococcus salivarius HSISS4 (Prokaryotes > Bacteria > Bacilli > Streptococcus)
Projected from a reference pathway through KEGG orthologs, so not all of it need apply to this organism.
Class: Genetic Information Processing > Translation

Genes
  HSISS4_r00001: 16S ribosomal RNA [K01977]
  HSISS4_r00022: 16S ribosomal RNA [K01977]
  HSISS4_r00039: 16S ribosomal RNA [K01977]
  HSISS4_r00044: 16S ribosomal RNA [K01977]
  HSISS4_r00068: 16S ribosomal RNA [K01977]
  HSISS4_r00081: 16S ribosomal RNA [K01977]
  HSISS4_r00003: 23S ribosomal RNA [K01980]
  HSISS4_r00024: 23S ribosomal RNA [K01980]
  HSISS4_r00041: 23S ribosomal RNA [K01980]
  HSISS4_r00046: 23S ribosomal RNA [K01980]
  HSISS4_r00066: 23S ribosomal RNA [K01980]
  HSISS4_r00079: 23S ribosomal RNA [K01980]
  HSISS4_r00004: 5S ribosomal RNA [K01985]
  HSISS4_r00025: 5S ribosomal RNA [K01985]
  HSISS4_r00042: 5S ribosomal RNA [K01985]
  HSISS4_r00047: 5S ribosomal RNA [K01985]
  HSISS4_r00065: 5S ribosomal RNA [K01985]
  HSISS4_r00078: 5S ribosomal RNA [K01985]
  rpsA (HSISS4_00514): SSU ribosomal protein S1p [K02945]
  rpsB (HSISS4_00057): SSU ribosomal protein S2p (SAe) [K02967]
  rpsC (HSISS4_01817): SSU ribosomal protein S3p (S3e) [K02982]
  rpsD (HSISS4_01874): SSU ribosomal protein S4p (S9e) SSU ribosomal protein S4p (S9e), zinc-independent [K02986]
  rpsE (HSISS4_01806): SSU ribosomal protein S5p (S2e) [K02988]
  rpsF (HSISS4_01661): SSU ribosomal protein S6p [K02990]
  rpsG (HSISS4_01690): SSU ribosomal protein S7p (S5e) [K02992]
  rpsH (HSISS4_01809): SSU ribosomal protein S8p (S15Ae) [K02994]
  rpsI (HSISS4_00077): SSU ribosomal protein S9p (S16e) [K02996]
  rpsJ (HSISS4_01824): SSU ribosomal protein S10p (S20e) [K02946]
  rpsK (HSISS4_01798): SSU ribosomal protein S11p (S14e) [K02948]
  rpsL (HSISS4_01691): SSU ribosomal protein S12p (S23e) [K02950]
  rpsM (HSISS4_01799): SSU ribosomal protein S13p (S18e) [K02952]
  rpsN (HSISS4_01810): SSU ribosomal protein S14p (S29e) SSU ribosomal protein S14p (S29e), zinc-dependent [K02954]
  rpsO (HSISS4_00121): SSU ribosomal protein S15p (S13e) [K02956]
  rpsP (HSISS4_01444): SSU ribosomal protein S16p [K02959]
  rpsQ (HSISS4_01814): SSU ribosomal protein S17p (S11e) [K02961]
  rpsR (HSISS4_01659): SSU ribosomal protein S18p SSU ribosomal protein S18p, zinc-independent [K02963]
  rpsS (HSISS4_01819): SSU ribosomal protein S19p (S15e) [K02965]
  rpsT (HSISS4_01095): SSU ribosomal protein S20p [K02968]
  rpsU (HSISS4_01396): SSU ribosomal protein S21p [K02970]
  rplA (HSISS4_01722): LSU ribosomal protein L1p (L10Ae) [K02863]
  rplB (HSISS4_01820): LSU ribosomal protein L2p (L8e) [K02886]
  rplC (HSISS4_01823): LSU ribosomal protein L3p (L3e) [K02906]
  rplD (HSISS4_01822): LSU ribosomal protein L4p (L1e) [K02926]
  rplE (HSISS4_01811): LSU ribosomal protein L5p (L11e) [K02931]
  rplF (HSISS4_01808): LSU ribosomal protein L6p (L9e) [K02933]
  rplI (HSISS4_01877): LSU ribosomal protein L9p [K02939]
  rplJ (HSISS4_00449): LSU ribosomal protein L10p (P0) [K02864]
  rplK (HSISS4_01723): LSU ribosomal protein L11p (L12e) [K02867]
  rplL (HSISS4_00450): LSU ribosomal protein L7/L12 (P1/P2) [K02935]
  rplM (HSISS4_00076): LSU ribosomal protein L13p (L13Ae) [K02871]
  rplN (HSISS4_01813): LSU ribosomal protein L14p (L23e) [K02874]
  rplO (HSISS4_01804): LSU ribosomal protein L15p (L27Ae) [K02876]
  rplP (HSISS4_01816): LSU ribosomal protein L16p (L10e) [K02878]
  rplQ (HSISS4_01796): LSU ribosomal protein L17p [K02879]
  rplR (HSISS4_01807): LSU ribosomal protein L18p (L5e) [K02881]
  rplS (HSISS4_00804): LSU ribosomal protein L19p [K02884]
  rplT (HSISS4_00863): LSU ribosomal protein L20p [K02887]
  rplU (HSISS4_00333): LSU ribosomal protein L21p [K02888]
  rplV (HSISS4_01818): LSU ribosomal protein L22p (L17e) [K02890]
  rplW (HSISS4_01821): LSU ribosomal protein L23p (L23Ae) [K02892]
  rplX (HSISS4_01812): LSU ribosomal protein L24p (L26e) [K02895]
  rpmA (HSISS4_00334): LSU ribosomal protein L27p [K02899]
  rpmB (HSISS4_01832): LSU ribosomal protein L28p LSU ribosomal protein L28p, zinc-independent [K02902]
  rpmC (HSISS4_01815): LSU ribosomal protein L29p (L35e) [K02904]
  rpmD (HSISS4_01805): LSU ribosomal protein L30p (L7e) [K02907]
  rpmE2 (HSISS4_01129): LSU ribosomal protein L31p LSU ribosomal protein L31p, zinc-independent [K02909]
  rpmF (HSISS4_01849): LSU ribosomal protein L32p LSU ribosomal protein L32p, zinc-independent [K02911]
  rpmG1 (HSISS4_00162): LSU ribosomal protein L33p LSU ribosomal protein L33p, zinc-dependent [K02913]
  rpmG2 (HSISS4_01850): LSU ribosomal protein L33p LSU ribosomal protein L33p, zinc-independent [K02913]
  rpmH (HSISS4_01707): LSU ribosomal protein L34p [K02914]
  rpmI (HSISS4_00862): LSU ribosomal protein L35p [K02916]
  rpmJ (HSISS4_01800): LSU ribosomal protein L36p LSU ribosomal protein L36p, zinc-dependent [K02919]
